Polyketide sugar unit biosynthesis in Neisseria meningitidis serogroup B / serotype 15 (strain H44/76)
Subsystem of Path2Models BMID000000142362, a genome-scale metabolic model of Neisseria meningitidis serogroup B / serotype 15 (strain H44/76). It holds 4 reactions and 7 genes.
The model assigns no subsystems; reactions are grouped by the KEGG pathway of their KEGG reaction, so a group may be only a fragment of its pathway. Arrows are two-way because the pipeline did not curate directions.

1. dTDP-6-deoxy-L-talose:NADP+ 4-oxidoreductase, EC 1.1.1.133, 1.1.1.134
   H(+) + dTDP-4-dehydro-6-deoxy-L-mannose(2-) + NADPH <=> NADP(+) + dTDP-6-deoxy-beta-L-mannose  (intracellular)
   Genes: NMBH4476_1428

2. dTDP-4-dehydro-6-deoxy-D-glucose 3,5-epimerase, EC 5.1.3.13
   dTDP-4-dehydro-6-deoxy-L-mannose(2-) <=> dTDP-4-dehydro-6-deoxy-alpha-D-glucose  (intracellular)
   Genes: NMBH4476_0062 or NMBH4476_0081

3. dTDPglucose 4,6-hydro-lyase, EC 4.2.1.46
   H2O + dTDP-4-dehydro-6-deoxy-alpha-D-glucose <=> dTDP-alpha-D-glucose  (intracellular)
   Genes: NMBH4476_0064 or NMBH4476_0079

4. dTTP:alpha-D-glucose-1-phosphate thymidylyltransferase, EC 2.7.7.24, 2.7.7.33
   H(+) + diphosphate(3-) + dTDP-alpha-D-glucose <=> H(+) + dTTP(3-) + alpha-D-glucose 1-phosphate(2-)  (intracellular)
   Genes: NMBH4476_0063 or NMBH4476_0080